Other glycan degradation - Lactobacillus helveticus H9
KEGG pathway lhh00511
Organism: Lactobacillus helveticus H9 (Prokaryotes > Bacteria > Bacilli > Lactobacillus)
The steps and any description are KEGG's general ones. This genome's genes are matched to them by orthology.
Class: Metabolism > Glycan biosynthesis and metabolism

Genes:
* lacL (LBH_1296): Beta-galactosidase large subunit [K01190; EC 3.2.1.23]
* lacM (LBH_1297): Beta-galactosidase small subunit [K01190; EC 3.2.1.23]
